Unassigned in Enterobacter hormaechei YT2
Subsystem of AGORA 1.03 Enterobacter hormaechei YT2, a genome-scale metabolic model of Enterobacter hormaechei YT2. It holds 6 reactions and 7 genes.

1. Propanoate:CoA ligase (AMP-forming) irreversible
   ATP + H+ + propionate -> Propinol adenylate + Diphosphate  (cytosol)
   Genes: g.25881.CDS.2146

2. Propinol Adenylate:Coa Ligase (AMP-Forming) Ec:6.2.1.17 Ec:6.2.1.1
   Propinol adenylate + CoA <-> AMP + H+ + Propanoyl-CoA  (cytosol)
   Genes: g.25881.CDS.2146

3. D-Glyceraldehyde:NAD+ Oxidoreductase Ec:1.2.1.3
   D-Glyceraldehyde + H2O + NAD+ <-> D-glycerate + 2 H+ + NADH  (cytosol)
   Genes: g.25881.CDS.392

4. ATP:(R)-Glycerate 3-Phosphotransferase Ec:2.7.1.31
   ATP + D-glycerate -> 3-Phospho-D-glycerate + ADP + H+  (cytosol)
   Genes: ((g.25881.CDS.185 or g.25881.CDS.3519)) or ((g.25881.CDS.2563 or g.25881.CDS.146))

5. Isocitrate:NADP+ Oxidoreductase (Decarboxylating) Ec:1.1.1.42
   Isocitrate + NADP+ <-> oxalatosuccinate(3-) + H+ + NADPH  (cytosol)
   Genes: g.25881.CDS.3396

6. Oxalosuccinate:NADP+ Oxidoreductase (Decarboxylating) Ec:1.1.1.42
   oxalatosuccinate(3-) + H+ -> 2-Oxoglutarate + CO2  (cytosol)
   Genes: g.25881.CDS.3396

Genes: g.25881.CDS.3396, g.25881.CDS.2146, g.25881.CDS.185, g.25881.CDS.3519, g.25881.CDS.2563, g.25881.CDS.146, g.25881.CDS.392